A KEGG organism pathway
Organism: Campylobacter coli CVM N29710 (Prokaryotes > Bacteria > Campylobacterota > Campylobacter)
Derived from the reference map by orthology, which does not show that the pathway is active here.

Genes
* secY (G157_08295): preprotein translocase subunit SecY [K03076]
* secE (G157_06280): preprotein translocase subunit SecE [K03073]
* secG (G157_07530): preprotein translocase subunit SecG [K03075]
* secD (G157_03465): preprotein translocase subunit SecD [K03072]
* secF (G157_03470): preprotein translocase subunit SecF [K03074]
* yajC (G157_03460): preprotein translocase subunit YajC [K03210]
* G157_04555: membrane protein insertase [K03217]
* G157_04480: preprotein translocase subunit SecA [K03070; EC 7.4.2.8]
* G157_05295: signal recognition particle protein [K03106; EC 3.6.5.4]
* G157_02880: signal recognition particle-docking protein FtsY [K03110]
* G157_03050: Sec-independent protein translocase protein tatA/E-like protein [K03116]
* G157_02445: sec-independent translocase [K03117]
* G157_02440: Sec-independent protein translocase TatC [K03118]
* G157_04635: signal peptidase I [K03100; EC 3.4.21.89]
* lspA (G157_06835): lipoprotein signal peptidase [K03101; EC 3.4.23.36]

This pathway is Protein export - Campylobacter coli CVM N29710.
KEGG pathway ccc03060
Class: Genetic Information Processing > Folding, sorting and degradation

The protein export is the active transport of proteins from the cytoplasm to the exterior of the cell, or to the periplasmic compartment in Gram-negative bacteria. The sec dependent pathway is the general protein export system that transports newly synthesized proteins into or across the cell membrane. The translocation channel is formed from a conserved trimeric membrane protein complex, called the Sec61/SecY complex. The twin-arginine translocation (Tat) pathway is another protein transport system that transports folded proteins in bacteria, archaea, and chloroplasts. Many Tat systems comprise three functionally different membrane proteins, TatA, TatB, and TatC, but TatA and TatE seem to have overlapping functions, with TatA having by far the more important role.
